1403336.3 (emmamglass/Bacterial_Pathogens_GENRE_Database): Butanoate metabolism
Organism: Porphyromonas gingivalis AJW4
6 reactions and 10 genes.
The model file names no subsystems; reactions are grouped by the subsystem or pathway that their identifiers have in BiGG, VMH, KEGG or MetaCyc, so a group may be only a fragment of its pathway.
The model names genes by KEGG entries, such as pgi:PG_0692. These are probably homologs, not this organism's own genes.

1. Vinylacetyl-CoA delta3-delta2-isomerase (rxn02171_c), EC 5.3.3.3
   3-Butenoyl-CoA <-> Crotonyl-CoA  (cytosol)
   Genes: pgi:PG_0692

2. Succinate-Semialdehyde:Nadp+ Oxidoreductase (Coa-Acylating) (rxn16140_c), EC 1.2.1.76
   NADPH + H+ + Succinyl-CoA <-> 4-Oxobutanoate + NADP + CoA  (cytosol)
   Genes: pgi:PG_0687

3. 4-Hydroxybutanoate:NAD+ oxidoreductase (rxn38972_c), EC 1.1.1.61, 1.2.1.16
   NADH + H+ + 4-Oxobutanoate <-> NAD + 4-Hydroxybutanoate  (cytosol)
   Genes: pgi:PG_0689

4. RXN-8889 (rxn25216_c), EC 2.8.3.-
   4-Hydroxybutanoate + Acetyl-CoA <-> 4-Hydroxybutyryl-CoA + Acetate  (cytosol)
   Genes: pcag:NCTC12856_01248 or pgt:PGTDC60_0229 or pgn:PGN_0725 or med:MELS_0437

5. Butanoyl-CoA:acetate CoA-transferase (rxn00875_c), EC 2.8.3.8
   Butyryl-CoA + Acetate <-> Butyrate + Acetyl-CoA  (cytosol)
   Genes: pgt:PGTDC60_1133 or pgi:PG_1066

6. rxn06858 (rxn06858_c), EC 3.1.1.75
   Poly-beta-hydroxybutyrate + H2O <-> ((R)-3-Hydroxybutanoyl)(n-2) + (R)-3-((R)-3-Hydroxybutanoyloxy)butanoate + H+  (cytosol)
   Genes: pgt:PGTDC60_2226

Genes: pgt:PGTDC60_1133, pgi:PG_1066, pcag:NCTC12856_01248, pgt:PGTDC60_0229, pgn:PGN_0725, med:MELS_0437, pgi:PG_0692, pgi:PG_0687, pgi:PG_0689, pgt:PGTDC60_2226